Pentose phosphate pathway in Lacticaseibacillus rhamnosus
Subsystem of Lactobacillus rhamnosus L31 (Tjmoutinho/Lactobacillus), a genome-scale metabolic model of Lacticaseibacillus rhamnosus. It holds 18 reactions and 23 genes.
The model file names no subsystems; reactions are grouped by the subsystem or pathway that their identifiers have in BiGG, VMH, KEGG or MetaCyc, so a group may be only a fragment of its pathway.

1. beta-D-Glucose:NAD+ 1-oxoreductase, EC 1.1.1.118, 1.1.1.47
   NAD + beta-D-Glucose <-> NADH + H+ + Gluconolactone  (cytosol)
   Genes: 1390386_._3_._peg_._1338 or 1390386_._3_._peg_._1338

2. beta-D-Glucose:NADP+ 1-oxoreductase, EC 1.1.1.119, 1.1.1.47
   NADP + beta-D-Glucose <-> NADPH + H+ + Gluconolactone  (cytosol)
   Genes: 1390386_._3_._peg_._1338 or 1390386_._3_._peg_._1338

3. ATP:D-ribose 5-phosphotransferase, EC 2.7.1.15
   ATP + D-Ribose <-> ADP + H+ + ribose-5-phosphate  (cytosol)
   Genes: 1390386_._3_._peg_._2432

4. ATP:D-ribose-5-phosphate diphosphotransferase, EC 2.7.6.1
   ATP + ribose-5-phosphate <-> AMP + H+ + PRPP  (cytosol)
   Genes: 1390386_._3_._peg_._1717 or 1390386_._3_._peg_._2046

5. D-Ribose 1,5-phosphomutase, EC 5.4.2.2, 5.4.2.7
   Ribose 1-phosphate <-> ribose-5-phosphate  (cytosol)
   Genes: 1390386_._3_._peg_._2372 or 1390386_._3_._peg_._166

6. ATP:2-dehydro-3-deoxy-D-gluconate 6-phosphotransferase, EC 2.7.1.178, 2.7.1.45
   ATP + 2-keto-3-deoxygluconate <-> ADP + H+ + 2-Keto-3-deoxy-6-phosphogluconate  (cytosol)
   Genes: 1390386_._3_._peg_._2425 or 1390386_._3_._peg_._2710

7. 2-dehydro-3-deoxy-D-gluconate-6-phosphate D-glyceraldehyde-3-phosphate-lyase, EC 4.1.2.-, 4.1.2.14
   2-Keto-3-deoxy-6-phosphogluconate <-> Pyruvate + Glyceraldehyde3-phosphate  (cytosol)
   Genes: (1390386_._3_._peg_._2122 or 1390386_._3_._peg_._2130 or 1390386_._3_._peg_._2482) and (1390386_._3_._peg_._2122 or 1390386_._3_._peg_._2482)

8. sedoheptulose-7-phosphate:D-glyceraldehyde-3-phosphate glyceronetransferase, EC 2.2.1.2
   Glyceraldehyde3-phosphate + Sedoheptulose7-phosphate <-> D-fructose-6-phosphate + D-Erythrose4-phosphate  (cytosol)
   Genes: 1390386_._3_._peg_._1879

9. 2-deoxy-D-ribose-5-phosphate acetaldehyde-lyase (D-glyceraldehyde-3-phosphate-forming), EC 4.1.2.4
   deoxyribose-5-phosphate <-> Acetaldehyde + Glyceraldehyde3-phosphate  (cytosol)
   Genes: 1390386_._3_._peg_._2089 or 1390386_._3_._peg_._2371

10. ATP:(R)-glycerate 2-phosphotransferase, EC 2.7.1.-, 2.7.1.165, 2.7.1.31
   ATP + Glycerate <-> ADP + H+ + 2-Phospho-D-glycerate  (cytosol)
   Genes: 1390386_._3_._peg_._2632

11. 2-Deoxy-D-ribose 1-phosphate 1,5-phosphomutase, EC 5.4.2.7
   deoxyribose-1-phosphate <-> deoxyribose-5-phosphate  (cytosol)
   Genes: 1390386_._3_._peg_._2372

12. Deoxyribokinase, EC 2.7.1.15
   ADP + H+ + deoxyribose-5-phosphate <-> ATP + Thyminose  (cytosol)
   Genes: 1390386_._3_._peg_._2432

13. ATP:D-Gluconate 6-phosphotransferase, EC 2.7.1.12
   ATP + GLCN <-> ADP + H+ + 6-Phospho-D-gluconate  (cytosol)
   Genes: 1390386_._3_._peg_._2338 or 1390386_._3_._peg_._2338

14. 6-Phospho-D-gluconate:NADP+ 2-oxidoreductase (decarboxylating), EC 1.1.1.351, 1.1.1.44
   NADP + 6-Phospho-D-gluconate -> NADPH + CO2 + D-Ribulose5-phosphate  (cytosol)
   Genes: 1390386_._3_._peg_._2337 or 1390386_._3_._peg_._879

15. D-Ribulose-5-phosphate 3-epimerase, EC 5.1.3.1
   D-Ribulose5-phosphate <-> D-Xylulose5-phosphate  (cytosol)
   Genes: 1390386_._3_._peg_._815 or 1390386_._3_._peg_._1196

16. D-Xylulose 5-phosphate D-glyceraldehyde-3-phosphate-lyase (adding phosphate; acetyl-phosphate-forming), EC 4.1.2.22, 4.1.2.9
   Phosphate + D-Xylulose5-phosphate -> H2O + Glyceraldehyde3-phosphate + Acetylphosphate  (cytosol)
   Genes: 1390386_._3_._peg_._2268

17. beta-D-Glucose-6-phosphate:NADP+ 1-oxoreductase, EC 1.1.1.49
   NADP + beta-D-Glucose 6-phosphate <-> NADPH + H+ + 6-phospho-D-glucono-1-5-lactone  (cytosol)
   Genes: 1390386_._3_._peg_._2787

18. 6-Phospho-D-glucono-1,5-lactone lactonohydrolase, EC 3.1.1.31
   H2O + 6-phospho-D-glucono-1-5-lactone -> H+ + 6-Phospho-D-gluconate  (cytosol)
   Genes: 1390386_._3_._peg_._90